Sulfur metabolism - Chlamydia trachomatis L1/224
KEGG pathway ctlx00920
Organism: Chlamydia trachomatis L1/224 (Prokaryotes > Bacteria > Chlamydiota > Chlamydia)
Genes are placed on KEGG's reference pathway by orthology. The organism may not use every step.
Class: Metabolism > Energy metabolism

Reactions
- Sulfite <=> Hydrogen sulfide. Hydrogen sulfide + 3 NADP+ + 3 H2O <=> Sulfite + 3 NADPH + 3 H+ (R00858, EC 1.8.1.2). Catalysed by sulfite reductase (NADPH) flavoprotein alpha-component: L1224_00454.
- 3'-Phosphoadenylyl sulfate => Adenylyl sulfate. 3'-Phosphoadenylyl sulfate + H2O <=> Adenylyl sulfate + Orthophosphate (R00508, EC 3.1.3.7). Catalysed by 3'(2'), 5'-bisphosphate nucleotidase: L1224_00823.
